AGORA 1.03 Ruminococcus champanellensis 18P13: Galactose metabolism
Organism: Ruminococcus champanellensis 18P13
4 reactions and 7 genes.

- H2O + Lactose => D-Galactose + D-glucose in the cytosol. b-galactosidase (EC 3.2.1.108, 3.2.1.23), encoded by 213810.4.peg.230 or 213810.4.peg.600.
- ATP + D-Galactose => ADP + (2R,3R,4S,5R,6R)-3,4,5-trihydroxy-6-(hydroxymethyl)oxan-2-yl phosphate + H+ in the cytosol. Galactokinase, encoded by 213810.4.peg.2109.
- (2R,3R,4S,5R,6R)-3,4,5-trihydroxy-6-(hydroxymethyl)oxan-2-yl phosphate + H+ + UTP <=> Diphosphate + UDP-D-galactose(2-) in the cytosol. Galactose-1-Phosphate Uridylyltransferase (EC 2.7.7.10, 2.7.7.64), encoded by 213810.4.peg.592.
- UDPglucose <=> UDP-D-galactose(2-) in the cytosol. UDPglucose 4-Epimerase (EC 5.1.3.2), encoded by 213810.4.peg.2110 or 213810.4.peg.218 or 213810.4.peg.2295.